KBase model GCF_000269985.1: Lipopolysaccharide Biosynthesis / Recycling
Organism: Kitasatospora setae KM-6054
10 reactions.
The model file names no subsystems; reactions are grouped by the subsystem or pathway that their identifiers have in BiGG, VMH, KEGG or MetaCyc, so a group may be only a fragment of its pathway.

reaction | equation | compartment | EC | gene rule | PMID
rxn08708_c0: LPS heptose kinase I (LPS core synthesis) | ATP + heptosyl-heptosyl-kdo2-lipidA => ADP + 4 H+ + phospho-heptosyl-heptosyl-kdo2-lipidA | cytosol | - | - | -
rxn08712_c0: heptosyltransferase III (LPS core synthesis) | ADP-L-glycero-D-manno-heptose + phospho-heptosyl-heptosyl-kdo2-lipidA => ADP + heptosyl-phospho-heptosyl-heptosyl-kdo2-lipidA | cytosol | - | - | -
rxn08709_c0: LPS heptose kinase II (LPS core synthesis) | ATP + heptosyl-phospho-heptosyl-heptosyl-kdo2-lipidA => ADP + H+ + phospho-heptosyl-phospho-heptosyl-heptosyl-kdo2-lipidA | cytosol | - | - | -
rxn08954_c0: 3-deoxy-D-manno-octulosonic acid transferase III (LPS core biosynthesis) | CMP-KDO + phospho-heptosyl-phospho-heptosyl-heptosyl-kdo2-lipidA => CMP + H+ + kdo-phospho-heptosyl-phospho-heptosyl-heptosyl-kdo2-lipidA | cytosol | - | - | -
rxn09225_c0: rhamnosyltransferase I (LPS core biosynthesis) | 4 H+ + dTDP-rhamnose + kdo-phospho-heptosyl-phospho-heptosyl-heptosyl-kdo2-lipidA => dTDP + inner core oligosaccharide lipid A | cytosol | - | - | -
rxn08618_c0: glucosyltransferase I (LPS core synthesis) | UDP-glucose + inner core oligosaccharide lipid A => UDP + 4 H+ + glucosyl-inner core oligosaccharide lipid A | cytosol | - | - | -
rxn08583_c0: galactosyltransferase I (LPS core synthesis) | UDP-glucose + glucosyl-inner core oligosaccharide lipid A => UDP + galactosyl-glucosyl-inner core oligosaccharide lipid A | cytosol | - | - | -
rxn08619_c0: glucosyltransferase II (LPS core synthesis) | UDP-glucose + galactosyl-glucosyl-inner core oligosaccharide lipid A => UDP + glucosyl-galactosyl-glucosyl-inner core oligosaccharide lipid A | cytosol | - | - | -
rxn08620_c0: glucosyltransferase III (LPS core synthesis) | UDP-glucose + glucosyl-galactosyl-glucosyl-inner core oligosaccharide lipid A => UDP + glucosyl-glucosyl-galactosyl-glucosyl-inner core oligosaccharide lipid A | cytosol | - | - | -
rxn08713_c0: heptosyltransferase IV (LPS core synthesis) | ADP-L-glycero-D-manno-heptose + glucosyl-glucosyl-galactosyl-glucosyl-inner core oligosaccharide lipid A => ADP + core oligosaccharide lipid A | cytosol | - | - | -